output_orthofinder_from_ec042 (PaulineGHG/aucomana): 2-carboxy-1,4-naphthoquinol biosynthesis
Organism: an organism or community that the file does not name
3 reactions and 3 genes.

1. menaquinone-specific isochorismate synthase
   chorismate <=> isochorismate  (cytosol)
   Genes: SF2344

2. 2-succinylbenzoate--CoA ligase
   2-succinylbenzoate + coenzyme A + ATP => 4-(2'-carboxyphenyl)-4-oxobutyryl-CoA + AMP + diphosphate  (cytosol)
   Genes: SF2339

3. naphthoate synthase
   H+ + 4-(2'-carboxyphenyl)-4-oxobutyryl-CoA => 1,4-dihydroxy-2-naphthoyl-CoA + H2O  (cytosol)
   Genes: SF2341